modelSCE_COL (edkerk/pcSecYeastSpecies): Reactions with no subsystem (part 121 of 122)
Organism: Saccharomyces cerevisiae S288C
21256 reactions and 874 genes.

reaction | equation | compartment | EC | gene rule | PMID
r_YOL039W_peptide_translation | 430 H2O + 215 ATP + 215 GTP + 22 Ala-tRNA(Ala) + 3 Asn-tRNA(Asn) + 8 Asp-tRNA(Asp) + 16 Glu-tRNA(Glu) + 10 Gly-tRNA(Gly) + 5 Ile-tRNA(Ile) + 10 Leu-tRNA(Leu) + 7 Lys-tRNA(Lys) + 3 Met-tRNA(Met) + 2 Phe-tRNA(Phe) + 3 Pro-tRNA(Pro) + 8 Ser-tRNA(Ser) + 3 Thr-tRNA(Thr) + 2 Tyr-tRNA(Tyr) + 5 Val-tRNA(Val) -> 430 H+ + 430 phosphate + 215 ADP + 215 GDP + 22 tRNA(Ala) + 3 tRNA(Asn) + 8 tRNA(Asp) + 16 tRNA(Glu) + 10 tRNA(Gly) + 5 tRNA(Ile) + 10 tRNA(Leu) + 7 tRNA(Lys) + 3 tRNA(Met) + 2 tRNA(Phe) + 3 tRNA(Pro) + 8 tRNA(Ser) + 3 tRNA(Thr) + 2 tRNA(Tyr) + 5 tRNA(Val) + YOL039W_peptide | cytoplasm | - | - | -
r_YOL040C_peptide_translation | 574 H2O + 287 ATP + 287 GTP + 14 Ala-tRNA(Ala) + 14 Arg-tRNA(Arg) + 5 Asn-tRNA(Asn) + 2 Asp-tRNA(Asp) + 2 Gln-tRNA(Gln) + 9 Glu-tRNA(Glu) + 10 Gly-tRNA(Gly) + 4 His-tRNA(His) + 7 Ile-tRNA(Ile) + 9 Leu-tRNA(Leu) + 12 Lys-tRNA(Lys) + 9 Met-tRNA(Met) + 7 Phe-tRNA(Phe) + 9 Pro-tRNA(Pro) + 7 Ser-tRNA(Ser) + 8 Thr-tRNA(Thr) + 4 Tyr-tRNA(Tyr) + 11 Val-tRNA(Val) -> 574 H+ + 574 phosphate + 287 ADP + 287 GDP + 14 tRNA(Ala) + 14 tRNA(Arg) + 5 tRNA(Asn) + 2 tRNA(Asp) + 2 tRNA(Gln) + 9 tRNA(Glu) + 10 tRNA(Gly) + 4 tRNA(His) + 7 tRNA(Ile) + 9 tRNA(Leu) + 12 tRNA(Lys) + 9 tRNA(Met) + 7 tRNA(Phe) + 9 tRNA(Pro) + 7 tRNA(Ser) + 8 tRNA(Thr) + 4 tRNA(Tyr) + 11 tRNA(Val) + YOL040C_peptide | cytoplasm | - | - | -
r_YOL041C_peptide_translation | 1842 H2O + 921 ATP + 921 GTP + 35 Ala-tRNA(Ala) + 27 Arg-tRNA(Arg) + 21 Asn-tRNA(Asn) + 29 Asp-tRNA(Asp) + 4 Cys-tRNA(Cys) + 13 Gln-tRNA(Gln) + 47 Glu-tRNA(Glu) + 20 Gly-tRNA(Gly) + 7 His-tRNA(His) + 24 Ile-tRNA(Ile) + 28 Leu-tRNA(Leu) + 70 Lys-tRNA(Lys) + 5 Met-tRNA(Met) + 18 Phe-tRNA(Phe) + 13 Pro-tRNA(Pro) + 38 Ser-tRNA(Ser) + 27 Thr-tRNA(Thr) + Trp-tRNA(Trp) + 7 Tyr-tRNA(Tyr) + 26 Val-tRNA(Val) -> 1842 H+ + 1842 phosphate + 921 ADP + 921 GDP + 35 tRNA(Ala) + 27 tRNA(Arg) + 21 tRNA(Asn) + 29 tRNA(Asp) + 4 tRNA(Cys) + 13 tRNA(Gln) + 47 tRNA(Glu) + 20 tRNA(Gly) + 7 tRNA(His) + 24 tRNA(Ile) + 28 tRNA(Leu) + 70 tRNA(Lys) + 5 tRNA(Met) + 18 tRNA(Phe) + 13 tRNA(Pro) + 38 tRNA(Ser) + 27 tRNA(Thr) + tRNA(Trp) + 7 tRNA(Tyr) + 26 tRNA(Val) + YOL041C_peptide | cytoplasm | - | - | -
r_YOL077C_peptide_translation | 1170 H2O + 585 ATP + 585 GTP + 15 Ala-tRNA(Ala) + 16 Arg-tRNA(Arg) + 19 Asn-tRNA(Asn) + 14 Asp-tRNA(Asp) + 2 Cys-tRNA(Cys) + 14 Gln-tRNA(Gln) + 22 Glu-tRNA(Glu) + 13 Gly-tRNA(Gly) + 9 His-tRNA(His) + 18 Ile-tRNA(Ile) + 28 Leu-tRNA(Leu) + 29 Lys-tRNA(Lys) + 6 Met-tRNA(Met) + 13 Phe-tRNA(Phe) + 14 Pro-tRNA(Pro) + 23 Ser-tRNA(Ser) + 8 Thr-tRNA(Thr) + 2 Trp-tRNA(Trp) + 10 Tyr-tRNA(Tyr) + 17 Val-tRNA(Val) -> 1170 H+ + 1170 phosphate + 585 ADP + 585 GDP + 15 tRNA(Ala) + 16 tRNA(Arg) + 19 tRNA(Asn) + 14 tRNA(Asp) + 2 tRNA(Cys) + 14 tRNA(Gln) + 22 tRNA(Glu) + 13 tRNA(Gly) + 9 tRNA(His) + 18 tRNA(Ile) + 28 tRNA(Leu) + 29 tRNA(Lys) + 6 tRNA(Met) + 13 tRNA(Phe) + 14 tRNA(Pro) + 23 tRNA(Ser) + 8 tRNA(Thr) + 2 tRNA(Trp) + 10 tRNA(Tyr) + 17 tRNA(Val) + YOL077C_peptide | cytoplasm | - | - | -
r_YOL120C_peptide_translation | 750 H2O + 375 ATP + 375 GTP + 20 Ala-tRNA(Ala) + 22 Arg-tRNA(Arg) + 6 Asn-tRNA(Asn) + 6 Asp-tRNA(Asp) + Cys-tRNA(Cys) + 4 Gln-tRNA(Gln) + 5 Glu-tRNA(Glu) + 15 Gly-tRNA(Gly) + 5 His-tRNA(His) + 8 Ile-tRNA(Ile) + 15 Leu-tRNA(Leu) + 19 Lys-tRNA(Lys) + 3 Met-tRNA(Met) + 9 Phe-tRNA(Phe) + 9 Pro-tRNA(Pro) + 9 Ser-tRNA(Ser) + 13 Thr-tRNA(Thr) + 2 Tyr-tRNA(Tyr) + 16 Val-tRNA(Val) -> 750 H+ + 750 phosphate + 375 ADP + 375 GDP + 20 tRNA(Ala) + 22 tRNA(Arg) + 6 tRNA(Asn) + 6 tRNA(Asp) + tRNA(Cys) + 4 tRNA(Gln) + 5 tRNA(Glu) + 15 tRNA(Gly) + 5 tRNA(His) + 8 tRNA(Ile) + 15 tRNA(Leu) + 19 tRNA(Lys) + 3 tRNA(Met) + 9 tRNA(Phe) + 9 tRNA(Pro) + 9 tRNA(Ser) + 13 tRNA(Thr) + 2 tRNA(Tyr) + 16 tRNA(Val) + YOL120C_peptide | cytoplasm | - | - | -
r_YOL121C_peptide_translation | 582 H2O + 291 ATP + 291 GTP + 13 Ala-tRNA(Ala) + 12 Arg-tRNA(Arg) + 5 Asn-tRNA(Asn) + 8 Asp-tRNA(Asp) + 8 Gln-tRNA(Gln) + 9 Glu-tRNA(Glu) + 15 Gly-tRNA(Gly) + 2 His-tRNA(His) + 10 Ile-tRNA(Ile) + 8 Leu-tRNA(Leu) + 11 Lys-tRNA(Lys) + 4 Met-tRNA(Met) + 3 Phe-tRNA(Phe) + 6 Pro-tRNA(Pro) + 10 Ser-tRNA(Ser) + 2 Thr-tRNA(Thr) + Trp-tRNA(Trp) + 6 Tyr-tRNA(Tyr) + 12 Val-tRNA(Val) -> 582 H+ + 582 phosphate + 291 ADP + 291 GDP + 13 tRNA(Ala) + 12 tRNA(Arg) + 5 tRNA(Asn) + 8 tRNA(Asp) + 8 tRNA(Gln) + 9 tRNA(Glu) + 15 tRNA(Gly) + 2 tRNA(His) + 10 tRNA(Ile) + 8 tRNA(Leu) + 11 tRNA(Lys) + 4 tRNA(Met) + 3 tRNA(Phe) + 6 tRNA(Pro) + 10 tRNA(Ser) + 2 tRNA(Thr) + tRNA(Trp) + 6 tRNA(Tyr) + 12 tRNA(Val) + YOL121C_peptide | cytoplasm | - | - | -
r_YOL127W_peptide_translation | 574 H2O + 287 ATP + 287 GTP + 19 Ala-tRNA(Ala) + 7 Arg-tRNA(Arg) + 7 Asn-tRNA(Asn) + 6 Asp-tRNA(Asp) + 3 Gln-tRNA(Gln) + 5 Glu-tRNA(Glu) + 5 Gly-tRNA(Gly) + His-tRNA(His) + 7 Ile-tRNA(Ile) + 11 Leu-tRNA(Leu) + 22 Lys-tRNA(Lys) + 4 Met-tRNA(Met) + 2 Phe-tRNA(Phe) + 6 Pro-tRNA(Pro) + 6 Ser-tRNA(Ser) + 10 Thr-tRNA(Thr) + 8 Tyr-tRNA(Tyr) + 14 Val-tRNA(Val) -> 574 H+ + 574 phosphate + 287 ADP + 287 GDP + 19 tRNA(Ala) + 7 tRNA(Arg) + 7 tRNA(Asn) + 6 tRNA(Asp) + 3 tRNA(Gln) + 5 tRNA(Glu) + 5 tRNA(Gly) + tRNA(His) + 7 tRNA(Ile) + 11 tRNA(Leu) + 22 tRNA(Lys) + 4 tRNA(Met) + 2 tRNA(Phe) + 6 tRNA(Pro) + 6 tRNA(Ser) + 10 tRNA(Thr) + 8 tRNA(Tyr) + 14 tRNA(Val) + YOL127W_peptide | cytoplasm | - | - | -
r_YOL144W_peptide_translation | 1942 H2O + 971 ATP + 971 GTP + 18 Ala-tRNA(Ala) + 26 Arg-tRNA(Arg) + 43 Asn-tRNA(Asn) + 41 Asp-tRNA(Asp) + 4 Cys-tRNA(Cys) + 19 Gln-tRNA(Gln) + 51 Glu-tRNA(Glu) + 20 Gly-tRNA(Gly) + 11 His-tRNA(His) + 18 Ile-tRNA(Ile) + 36 Leu-tRNA(Leu) + 55 Lys-tRNA(Lys) + 11 Met-tRNA(Met) + 27 Phe-tRNA(Phe) + 14 Pro-tRNA(Pro) + 27 Ser-tRNA(Ser) + 20 Thr-tRNA(Thr) + 9 Trp-tRNA(Trp) + 9 Tyr-tRNA(Tyr) + 26 Val-tRNA(Val) -> 1942 H+ + 1942 phosphate + 971 ADP + 971 GDP + 18 tRNA(Ala) + 26 tRNA(Arg) + 43 tRNA(Asn) + 41 tRNA(Asp) + 4 tRNA(Cys) + 19 tRNA(Gln) + 51 tRNA(Glu) + 20 tRNA(Gly) + 11 tRNA(His) + 18 tRNA(Ile) + 36 tRNA(Leu) + 55 tRNA(Lys) + 11 tRNA(Met) + 27 tRNA(Phe) + 14 tRNA(Pro) + 27 tRNA(Ser) + 20 tRNA(Thr) + 9 tRNA(Trp) + 9 tRNA(Tyr) + 26 tRNA(Val) + YOL144W_peptide | cytoplasm | - | - | -
r_YOR004W_peptide_translation | 1022 H2O + 511 ATP + 511 GTP + 14 Ala-tRNA(Ala) + 19 Arg-tRNA(Arg) + 17 Asn-tRNA(Asn) + 11 Asp-tRNA(Asp) + 5 Cys-tRNA(Cys) + 12 Gln-tRNA(Gln) + 15 Glu-tRNA(Glu) + 10 Gly-tRNA(Gly) + 5 His-tRNA(His) + 10 Ile-tRNA(Ile) + 20 Leu-tRNA(Leu) + 34 Lys-tRNA(Lys) + 5 Met-tRNA(Met) + 5 Phe-tRNA(Phe) + 13 Pro-tRNA(Pro) + 22 Ser-tRNA(Ser) + 13 Thr-tRNA(Thr) + 6 Tyr-tRNA(Tyr) + 19 Val-tRNA(Val) -> 1022 H+ + 1022 phosphate + 511 ADP + 511 GDP + 14 tRNA(Ala) + 19 tRNA(Arg) + 17 tRNA(Asn) + 11 tRNA(Asp) + 5 tRNA(Cys) + 12 tRNA(Gln) + 15 tRNA(Glu) + 10 tRNA(Gly) + 5 tRNA(His) + 10 tRNA(Ile) + 20 tRNA(Leu) + 34 tRNA(Lys) + 5 tRNA(Met) + 5 tRNA(Phe) + 13 tRNA(Pro) + 22 tRNA(Ser) + 13 tRNA(Thr) + 6 tRNA(Tyr) + 19 tRNA(Val) + YOR004W_peptide | cytoplasm | - | - | -
r_YOR039W_peptide_translation | 1038 H2O + 519 ATP + 519 GTP + 7 Ala-tRNA(Ala) + 14 Arg-tRNA(Arg) + 5 Asn-tRNA(Asn) + 24 Asp-tRNA(Asp) + 6 Cys-tRNA(Cys) + 12 Gln-tRNA(Gln) + 15 Glu-tRNA(Glu) + 16 Gly-tRNA(Gly) + 7 His-tRNA(His) + 13 Ile-tRNA(Ile) + 26 Leu-tRNA(Leu) + 19 Lys-tRNA(Lys) + 9 Met-tRNA(Met) + 12 Phe-tRNA(Phe) + 11 Pro-tRNA(Pro) + 19 Ser-tRNA(Ser) + 11 Thr-tRNA(Thr) + 2 Trp-tRNA(Trp) + 14 Tyr-tRNA(Tyr) + 17 Val-tRNA(Val) -> 1038 H+ + 1038 phosphate + 519 ADP + 519 GDP + 7 tRNA(Ala) + 14 tRNA(Arg) + 5 tRNA(Asn) + 24 tRNA(Asp) + 6 tRNA(Cys) + 12 tRNA(Gln) + 15 tRNA(Glu) + 16 tRNA(Gly) + 7 tRNA(His) + 13 tRNA(Ile) + 26 tRNA(Leu) + 19 tRNA(Lys) + 9 tRNA(Met) + 12 tRNA(Phe) + 11 tRNA(Pro) + 19 tRNA(Ser) + 11 tRNA(Thr) + 2 tRNA(Trp) + 14 tRNA(Tyr) + 17 tRNA(Val) + YOR039W_peptide | cytoplasm | - | - | -
r_YOR048C_peptide_translation | 4030 H2O + 2015 ATP + 2015 GTP + 58 Ala-tRNA(Ala) + 60 Arg-tRNA(Arg) + 83 Asn-tRNA(Asn) + 60 Asp-tRNA(Asp) + 10 Cys-tRNA(Cys) + 40 Gln-tRNA(Gln) + 77 Glu-tRNA(Glu) + 51 Gly-tRNA(Gly) + 21 His-tRNA(His) + 55 Ile-tRNA(Ile) + 83 Leu-tRNA(Leu) + 70 Lys-tRNA(Lys) + 27 Met-tRNA(Met) + 44 Phe-tRNA(Phe) + 55 Pro-tRNA(Pro) + 63 Ser-tRNA(Ser) + 39 Thr-tRNA(Thr) + 14 Trp-tRNA(Trp) + 42 Tyr-tRNA(Tyr) + 55 Val-tRNA(Val) -> 4030 H+ + 4030 phosphate + 2015 ADP + 2015 GDP + 58 tRNA(Ala) + 60 tRNA(Arg) + 83 tRNA(Asn) + 60 tRNA(Asp) + 10 tRNA(Cys) + 40 tRNA(Gln) + 77 tRNA(Glu) + 51 tRNA(Gly) + 21 tRNA(His) + 55 tRNA(Ile) + 83 tRNA(Leu) + 70 tRNA(Lys) + 27 tRNA(Met) + 44 tRNA(Phe) + 55 tRNA(Pro) + 63 tRNA(Ser) + 39 tRNA(Thr) + 14 tRNA(Trp) + 42 tRNA(Tyr) + 55 tRNA(Val) + YOR048C_peptide | cytoplasm | - | - | -
r_YOR061W_peptide_translation | 1362 H2O + 681 ATP + 681 GTP + 13 Ala-tRNA(Ala) + 15 Arg-tRNA(Arg) + 17 Asn-tRNA(Asn) + 21 Asp-tRNA(Asp) + 5 Cys-tRNA(Cys) + 11 Gln-tRNA(Gln) + 20 Glu-tRNA(Glu) + 18 Gly-tRNA(Gly) + 8 His-tRNA(His) + 23 Ile-tRNA(Ile) + 34 Leu-tRNA(Leu) + 31 Lys-tRNA(Lys) + 9 Met-tRNA(Met) + 14 Phe-tRNA(Phe) + 17 Pro-tRNA(Pro) + 16 Ser-tRNA(Ser) + 16 Thr-tRNA(Thr) + 5 Trp-tRNA(Trp) + 21 Tyr-tRNA(Tyr) + 26 Val-tRNA(Val) -> 1362 H+ + 1362 phosphate + 681 ADP + 681 GDP + 13 tRNA(Ala) + 15 tRNA(Arg) + 17 tRNA(Asn) + 21 tRNA(Asp) + 5 tRNA(Cys) + 11 tRNA(Gln) + 20 tRNA(Glu) + 18 tRNA(Gly) + 8 tRNA(His) + 23 tRNA(Ile) + 34 tRNA(Leu) + 31 tRNA(Lys) + 9 tRNA(Met) + 14 tRNA(Phe) + 17 tRNA(Pro) + 16 tRNA(Ser) + 16 tRNA(Thr) + 5 tRNA(Trp) + 21 tRNA(Tyr) + 26 tRNA(Val) + YOR061W_peptide | cytoplasm | - | - | -
r_YOR063W_peptide_translation | 1554 H2O + 777 ATP + 777 GTP + 33 Ala-tRNA(Ala) + 33 Arg-tRNA(Arg) + 8 Asn-tRNA(Asn) + 16 Asp-tRNA(Asp) + 2 Cys-tRNA(Cys) + 7 Gln-tRNA(Gln) + 20 Glu-tRNA(Glu) + 31 Gly-tRNA(Gly) + 17 His-tRNA(His) + 18 Ile-tRNA(Ile) + 21 Leu-tRNA(Leu) + 43 Lys-tRNA(Lys) + 8 Met-tRNA(Met) + 15 Phe-tRNA(Phe) + 14 Pro-tRNA(Pro) + 21 Ser-tRNA(Ser) + 27 Thr-tRNA(Thr) + 7 Trp-tRNA(Trp) + 12 Tyr-tRNA(Tyr) + 35 Val-tRNA(Val) -> 1554 H+ + 1554 phosphate + 777 ADP + 777 GDP + 33 tRNA(Ala) + 33 tRNA(Arg) + 8 tRNA(Asn) + 16 tRNA(Asp) + 2 tRNA(Cys) + 7 tRNA(Gln) + 20 tRNA(Glu) + 31 tRNA(Gly) + 17 tRNA(His) + 18 tRNA(Ile) + 21 tRNA(Leu) + 43 tRNA(Lys) + 8 tRNA(Met) + 15 tRNA(Phe) + 14 tRNA(Pro) + 21 tRNA(Ser) + 27 tRNA(Thr) + 7 tRNA(Trp) + 12 tRNA(Tyr) + 35 tRNA(Val) + YOR063W_peptide | cytoplasm | - | - | -
r_YOR078W_peptide_translation | 862 H2O + 431 ATP + 431 GTP + 12 Ala-tRNA(Ala) + 14 Arg-tRNA(Arg) + 8 Asn-tRNA(Asn) + 20 Asp-tRNA(Asp) + 13 Gln-tRNA(Gln) + 24 Glu-tRNA(Glu) + 6 Gly-tRNA(Gly) + 4 His-tRNA(His) + 8 Ile-tRNA(Ile) + 17 Leu-tRNA(Leu) + 28 Lys-tRNA(Lys) + 2 Met-tRNA(Met) + 3 Phe-tRNA(Phe) + 4 Pro-tRNA(Pro) + 26 Ser-tRNA(Ser) + 11 Thr-tRNA(Thr) + Trp-tRNA(Trp) + 2 Tyr-tRNA(Tyr) + 12 Val-tRNA(Val) -> 862 H+ + 862 phosphate + 431 ADP + 431 GDP + 12 tRNA(Ala) + 14 tRNA(Arg) + 8 tRNA(Asn) + 20 tRNA(Asp) + 13 tRNA(Gln) + 24 tRNA(Glu) + 6 tRNA(Gly) + 4 tRNA(His) + 8 tRNA(Ile) + 17 tRNA(Leu) + 28 tRNA(Lys) + 2 tRNA(Met) + 3 tRNA(Phe) + 4 tRNA(Pro) + 26 tRNA(Ser) + 11 tRNA(Thr) + tRNA(Trp) + 2 tRNA(Tyr) + 12 tRNA(Val) + YOR078W_peptide | cytoplasm | - | - | -
r_YOR096W_peptide_translation | 766 H2O + 383 ATP + 383 GTP + 13 Ala-tRNA(Ala) + 13 Arg-tRNA(Arg) + 3 Asn-tRNA(Asn) + 7 Asp-tRNA(Asp) + 14 Gln-tRNA(Gln) + 15 Glu-tRNA(Glu) + 7 Gly-tRNA(Gly) + 4 His-tRNA(His) + 12 Ile-tRNA(Ile) + 21 Leu-tRNA(Leu) + 19 Lys-tRNA(Lys) + 2 Met-tRNA(Met) + 9 Phe-tRNA(Phe) + 11 Pro-tRNA(Pro) + 12 Ser-tRNA(Ser) + 9 Thr-tRNA(Thr) + 3 Tyr-tRNA(Tyr) + 17 Val-tRNA(Val) -> 766 H+ + 766 phosphate + 383 ADP + 383 GDP + 13 tRNA(Ala) + 13 tRNA(Arg) + 3 tRNA(Asn) + 7 tRNA(Asp) + 14 tRNA(Gln) + 15 tRNA(Glu) + 7 tRNA(Gly) + 4 tRNA(His) + 12 tRNA(Ile) + 21 tRNA(Leu) + 19 tRNA(Lys) + 2 tRNA(Met) + 9 tRNA(Phe) + 11 tRNA(Pro) + 12 tRNA(Ser) + 9 tRNA(Thr) + 3 tRNA(Tyr) + 17 tRNA(Val) + YOR096W_peptide | cytoplasm | - | - | -
r_YOR117W_peptide_translation | 1742 H2O + 871 ATP + 871 GTP + 36 Ala-tRNA(Ala) + 24 Arg-tRNA(Arg) + 21 Asn-tRNA(Asn) + 37 Asp-tRNA(Asp) + Cys-tRNA(Cys) + 20 Gln-tRNA(Gln) + 36 Glu-tRNA(Glu) + 23 Gly-tRNA(Gly) + 3 His-tRNA(His) + 21 Ile-tRNA(Ile) + 48 Leu-tRNA(Leu) + 33 Lys-tRNA(Lys) + 14 Met-tRNA(Met) + 13 Phe-tRNA(Phe) + 16 Pro-tRNA(Pro) + 26 Ser-tRNA(Ser) + 24 Thr-tRNA(Thr) + Trp-tRNA(Trp) + 6 Tyr-tRNA(Tyr) + 32 Val-tRNA(Val) -> 1742 H+ + 1742 phosphate + 871 ADP + 871 GDP + 36 tRNA(Ala) + 24 tRNA(Arg) + 21 tRNA(Asn) + 37 tRNA(Asp) + tRNA(Cys) + 20 tRNA(Gln) + 36 tRNA(Glu) + 23 tRNA(Gly) + 3 tRNA(His) + 21 tRNA(Ile) + 48 tRNA(Leu) + 33 tRNA(Lys) + 14 tRNA(Met) + 13 tRNA(Phe) + 16 tRNA(Pro) + 26 tRNA(Ser) + 24 tRNA(Thr) + tRNA(Trp) + 6 tRNA(Tyr) + 32 tRNA(Val) + YOR117W_peptide | cytoplasm | - | - | -
r_YOR157C_peptide_translation | 1050 H2O + 525 ATP + 525 GTP + 26 Ala-tRNA(Ala) + 8 Arg-tRNA(Arg) + 13 Asn-tRNA(Asn) + 13 Asp-tRNA(Asp) + 4 Cys-tRNA(Cys) + 12 Gln-tRNA(Gln) + 14 Glu-tRNA(Glu) + 21 Gly-tRNA(Gly) + 9 His-tRNA(His) + 18 Ile-tRNA(Ile) + 21 Leu-tRNA(Leu) + 15 Lys-tRNA(Lys) + 5 Met-tRNA(Met) + 6 Phe-tRNA(Phe) + 7 Pro-tRNA(Pro) + 21 Ser-tRNA(Ser) + 18 Thr-tRNA(Thr) + 3 Trp-tRNA(Trp) + 9 Tyr-tRNA(Tyr) + 19 Val-tRNA(Val) -> 1050 H+ + 1050 phosphate + 525 ADP + 525 GDP + 26 tRNA(Ala) + 8 tRNA(Arg) + 13 tRNA(Asn) + 13 tRNA(Asp) + 4 tRNA(Cys) + 12 tRNA(Gln) + 14 tRNA(Glu) + 21 tRNA(Gly) + 9 tRNA(His) + 18 tRNA(Ile) + 21 tRNA(Leu) + 15 tRNA(Lys) + 5 tRNA(Met) + 6 tRNA(Phe) + 7 tRNA(Pro) + 21 tRNA(Ser) + 18 tRNA(Thr) + 3 tRNA(Trp) + 9 tRNA(Tyr) + 19 tRNA(Val) + YOR157C_peptide | cytoplasm | - | - | -
r_YOR182C_peptide_translation | 258 H2O + 129 ATP + 129 GTP + 4 Ala-tRNA(Ala) + 7 Arg-tRNA(Arg) + 3 Asn-tRNA(Asn) + 2 Gln-tRNA(Gln) + 2 Glu-tRNA(Glu) + 5 Gly-tRNA(Gly) + His-tRNA(His) + 4 Leu-tRNA(Leu) + 11 Lys-tRNA(Lys) + 3 Met-tRNA(Met) + Phe-tRNA(Phe) + 5 Pro-tRNA(Pro) + 3 Ser-tRNA(Ser) + 4 Thr-tRNA(Thr) + 2 Tyr-tRNA(Tyr) + 7 Val-tRNA(Val) -> 258 H+ + 258 phosphate + 129 ADP + 129 GDP + 4 tRNA(Ala) + 7 tRNA(Arg) + 3 tRNA(Asn) + 2 tRNA(Gln) + 2 tRNA(Glu) + 5 tRNA(Gly) + tRNA(His) + 4 tRNA(Leu) + 11 tRNA(Lys) + 3 tRNA(Met) + tRNA(Phe) + 5 tRNA(Pro) + 3 tRNA(Ser) + 4 tRNA(Thr) + 2 tRNA(Tyr) + 7 tRNA(Val) + YOR182C_peptide | cytoplasm | - | - | -
r_YOR206W_peptide_translation | 2846 H2O + 1423 ATP + 1423 GTP + 39 Ala-tRNA(Ala) + 32 Arg-tRNA(Arg) + 38 Asn-tRNA(Asn) + 33 Asp-tRNA(Asp) + 5 Cys-tRNA(Cys) + 32 Gln-tRNA(Gln) + 70 Glu-tRNA(Glu) + 24 Gly-tRNA(Gly) + 9 His-tRNA(His) + 43 Ile-tRNA(Ile) + 72 Leu-tRNA(Leu) + 77 Lys-tRNA(Lys) + 17 Met-tRNA(Met) + 32 Phe-tRNA(Phe) + 23 Pro-tRNA(Pro) + 60 Ser-tRNA(Ser) + 42 Thr-tRNA(Thr) + 5 Trp-tRNA(Trp) + 21 Tyr-tRNA(Tyr) + 37 Val-tRNA(Val) -> 2846 H+ + 2846 phosphate + 1423 ADP + 1423 GDP + 39 tRNA(Ala) + 32 tRNA(Arg) + 38 tRNA(Asn) + 33 tRNA(Asp) + 5 tRNA(Cys) + 32 tRNA(Gln) + 70 tRNA(Glu) + 24 tRNA(Gly) + 9 tRNA(His) + 43 tRNA(Ile) + 72 tRNA(Leu) + 77 tRNA(Lys) + 17 tRNA(Met) + 32 tRNA(Phe) + 23 tRNA(Pro) + 60 tRNA(Ser) + 42 tRNA(Thr) + 5 tRNA(Trp) + 21 tRNA(Tyr) + 37 tRNA(Val) + YOR206W_peptide | cytoplasm | - | - | -
r_YOR234C_peptide_translation | 434 H2O + 217 ATP + 217 GTP + 8 Ala-tRNA(Ala) + 11 Arg-tRNA(Arg) + 7 Asn-tRNA(Asn) + 3 Gln-tRNA(Gln) + 4 Glu-tRNA(Glu) + 8 Gly-tRNA(Gly) + 3 His-tRNA(His) + 6 Ile-tRNA(Ile) + 6 Leu-tRNA(Leu) + 9 Lys-tRNA(Lys) + 3 Met-tRNA(Met) + 4 Phe-tRNA(Phe) + 4 Pro-tRNA(Pro) + 9 Ser-tRNA(Ser) + 5 Thr-tRNA(Thr) + Trp-tRNA(Trp) + 6 Tyr-tRNA(Tyr) + 11 Val-tRNA(Val) -> 434 H+ + 434 phosphate + 217 ADP + 217 GDP + 8 tRNA(Ala) + 11 tRNA(Arg) + 7 tRNA(Asn) + 3 tRNA(Gln) + 4 tRNA(Glu) + 8 tRNA(Gly) + 3 tRNA(His) + 6 tRNA(Ile) + 6 tRNA(Leu) + 9 tRNA(Lys) + 3 tRNA(Met) + 4 tRNA(Phe) + 4 tRNA(Pro) + 9 tRNA(Ser) + 5 tRNA(Thr) + tRNA(Trp) + 6 tRNA(Tyr) + 11 tRNA(Val) + YOR234C_peptide | cytoplasm | - | - | -
r_YOR259C_peptide_translation | 1754 H2O + 877 ATP + 877 GTP + 28 Ala-tRNA(Ala) + 31 Arg-tRNA(Arg) + 15 Asn-tRNA(Asn) + 29 Asp-tRNA(Asp) + 2 Cys-tRNA(Cys) + 21 Gln-tRNA(Gln) + 45 Glu-tRNA(Glu) + 32 Gly-tRNA(Gly) + 9 His-tRNA(His) + 34 Ile-tRNA(Ile) + 38 Leu-tRNA(Leu) + 32 Lys-tRNA(Lys) + 12 Met-tRNA(Met) + 16 Phe-tRNA(Phe) + 22 Pro-tRNA(Pro) + 17 Ser-tRNA(Ser) + 25 Thr-tRNA(Thr) + 9 Tyr-tRNA(Tyr) + 21 Val-tRNA(Val) -> 1754 H+ + 1754 phosphate + 877 ADP + 877 GDP + 28 tRNA(Ala) + 31 tRNA(Arg) + 15 tRNA(Asn) + 29 tRNA(Asp) + 2 tRNA(Cys) + 21 tRNA(Gln) + 45 tRNA(Glu) + 32 tRNA(Gly) + 9 tRNA(His) + 34 tRNA(Ile) + 38 tRNA(Leu) + 32 tRNA(Lys) + 12 tRNA(Met) + 16 tRNA(Phe) + 22 tRNA(Pro) + 17 tRNA(Ser) + 25 tRNA(Thr) + 9 tRNA(Tyr) + 21 tRNA(Val) + YOR259C_peptide | cytoplasm | - | - | -
r_YOR261C_peptide_translation | 1358 H2O + 679 ATP + 679 GTP + 16 Ala-tRNA(Ala) + 11 Arg-tRNA(Arg) + 26 Asn-tRNA(Asn) + 27 Asp-tRNA(Asp) + 3 Cys-tRNA(Cys) + 16 Gln-tRNA(Gln) + 28 Glu-tRNA(Glu) + 14 Gly-tRNA(Gly) + 8 His-tRNA(His) + 26 Ile-tRNA(Ile) + 39 Leu-tRNA(Leu) + 34 Lys-tRNA(Lys) + 5 Met-tRNA(Met) + 7 Phe-tRNA(Phe) + 10 Pro-tRNA(Pro) + 20 Ser-tRNA(Ser) + 17 Thr-tRNA(Thr) + 2 Trp-tRNA(Trp) + 7 Tyr-tRNA(Tyr) + 23 Val-tRNA(Val) -> 1358 H+ + 1358 phosphate + 679 ADP + 679 GDP + 16 tRNA(Ala) + 11 tRNA(Arg) + 26 tRNA(Asn) + 27 tRNA(Asp) + 3 tRNA(Cys) + 16 tRNA(Gln) + 28 tRNA(Glu) + 14 tRNA(Gly) + 8 tRNA(His) + 26 tRNA(Ile) + 39 tRNA(Leu) + 34 tRNA(Lys) + 5 tRNA(Met) + 7 tRNA(Phe) + 10 tRNA(Pro) + 20 tRNA(Ser) + 17 tRNA(Thr) + 2 tRNA(Trp) + 7 tRNA(Tyr) + 23 tRNA(Val) + YOR261C_peptide | cytoplasm | - | - | -
r_YOR267C_peptide_translation | 3042 H2O + 1521 ATP + 1521 GTP + 43 Ala-tRNA(Ala) + 31 Arg-tRNA(Arg) + 67 Asn-tRNA(Asn) + 56 Asp-tRNA(Asp) + 19 Cys-tRNA(Cys) + 45 Gln-tRNA(Gln) + 36 Glu-tRNA(Glu) + 28 Gly-tRNA(Gly) + 47 His-tRNA(His) + 36 Ile-tRNA(Ile) + 42 Leu-tRNA(Leu) + 56 Lys-tRNA(Lys) + 16 Met-tRNA(Met) + 20 Phe-tRNA(Phe) + 40 Pro-tRNA(Pro) + 72 Ser-tRNA(Ser) + 45 Thr-tRNA(Thr) + 3 Trp-tRNA(Trp) + 21 Tyr-tRNA(Tyr) + 37 Val-tRNA(Val) -> 3042 H+ + 3042 phosphate + 1521 ADP + 1521 GDP + 43 tRNA(Ala) + 31 tRNA(Arg) + 67 tRNA(Asn) + 56 tRNA(Asp) + 19 tRNA(Cys) + 45 tRNA(Gln) + 36 tRNA(Glu) + 28 tRNA(Gly) + 47 tRNA(His) + 36 tRNA(Ile) + 42 tRNA(Leu) + 56 tRNA(Lys) + 16 tRNA(Met) + 20 tRNA(Phe) + 40 tRNA(Pro) + 72 tRNA(Ser) + 45 tRNA(Thr) + 3 tRNA(Trp) + 21 tRNA(Tyr) + 37 tRNA(Val) + YOR267C_peptide | cytoplasm | - | - | -
r_YOR272W_peptide_translation | 1846 H2O + 923 ATP + 923 GTP + 21 Ala-tRNA(Ala) + 23 Arg-tRNA(Arg) + 23 Asn-tRNA(Asn) + 37 Asp-tRNA(Asp) + 4 Cys-tRNA(Cys) + 17 Gln-tRNA(Gln) + 22 Glu-tRNA(Glu) + 26 Gly-tRNA(Gly) + 12 His-tRNA(His) + 32 Ile-tRNA(Ile) + 41 Leu-tRNA(Leu) + 33 Lys-tRNA(Lys) + 6 Met-tRNA(Met) + 10 Phe-tRNA(Phe) + 15 Pro-tRNA(Pro) + 51 Ser-tRNA(Ser) + 34 Thr-tRNA(Thr) + 7 Trp-tRNA(Trp) + 14 Tyr-tRNA(Tyr) + 33 Val-tRNA(Val) -> 1846 H+ + 1846 phosphate + 923 ADP + 923 GDP + 21 tRNA(Ala) + 23 tRNA(Arg) + 23 tRNA(Asn) + 37 tRNA(Asp) + 4 tRNA(Cys) + 17 tRNA(Gln) + 22 tRNA(Glu) + 26 tRNA(Gly) + 12 tRNA(His) + 32 tRNA(Ile) + 41 tRNA(Leu) + 33 tRNA(Lys) + 6 tRNA(Met) + 10 tRNA(Phe) + 15 tRNA(Pro) + 51 tRNA(Ser) + 34 tRNA(Thr) + 7 tRNA(Trp) + 14 tRNA(Tyr) + 33 tRNA(Val) + YOR272W_peptide | cytoplasm | - | - | -
r_YOR287C_peptide_translation | 1206 H2O + 603 ATP + 603 GTP + 6 Ala-tRNA(Ala) + 24 Arg-tRNA(Arg) + 14 Asn-tRNA(Asn) + 27 Asp-tRNA(Asp) + 14 Gln-tRNA(Gln) + 40 Glu-tRNA(Glu) + 8 Gly-tRNA(Gly) + 7 His-tRNA(His) + 12 Ile-tRNA(Ile) + 21 Leu-tRNA(Leu) + 46 Lys-tRNA(Lys) + 9 Met-tRNA(Met) + 13 Phe-tRNA(Phe) + 8 Pro-tRNA(Pro) + 24 Ser-tRNA(Ser) + 9 Thr-tRNA(Thr) + Trp-tRNA(Trp) + 8 Tyr-tRNA(Tyr) + 10 Val-tRNA(Val) -> 1206 H+ + 1206 phosphate + 603 ADP + 603 GDP + 6 tRNA(Ala) + 24 tRNA(Arg) + 14 tRNA(Asn) + 27 tRNA(Asp) + 14 tRNA(Gln) + 40 tRNA(Glu) + 8 tRNA(Gly) + 7 tRNA(His) + 12 tRNA(Ile) + 21 tRNA(Leu) + 46 tRNA(Lys) + 9 tRNA(Met) + 13 tRNA(Phe) + 8 tRNA(Pro) + 24 tRNA(Ser) + 9 tRNA(Thr) + tRNA(Trp) + 8 tRNA(Tyr) + 10 tRNA(Val) + YOR287C_peptide | cytoplasm | - | - | -
r_YOR293W_peptide_translation | 426 H2O + 213 ATP + 213 GTP + 3 Ala-tRNA(Ala) + 6 Arg-tRNA(Arg) + 5 Asn-tRNA(Asn) + 3 Asp-tRNA(Asp) + 9 Gln-tRNA(Gln) + 10 Glu-tRNA(Glu) + 4 Gly-tRNA(Gly) + 3 His-tRNA(His) + 5 Ile-tRNA(Ile) + 9 Leu-tRNA(Leu) + 9 Lys-tRNA(Lys) + 3 Met-tRNA(Met) + 3 Phe-tRNA(Phe) + 5 Pro-tRNA(Pro) + 3 Ser-tRNA(Ser) + 7 Thr-tRNA(Thr) + Trp-tRNA(Trp) + 11 Tyr-tRNA(Tyr) + 7 Val-tRNA(Val) -> 426 H+ + 426 phosphate + 213 ADP + 213 GDP + 3 tRNA(Ala) + 6 tRNA(Arg) + 5 tRNA(Asn) + 3 tRNA(Asp) + 9 tRNA(Gln) + 10 tRNA(Glu) + 4 tRNA(Gly) + 3 tRNA(His) + 5 tRNA(Ile) + 9 tRNA(Leu) + 9 tRNA(Lys) + 3 tRNA(Met) + 3 tRNA(Phe) + 5 tRNA(Pro) + 3 tRNA(Ser) + 7 tRNA(Thr) + tRNA(Trp) + 11 tRNA(Tyr) + 7 tRNA(Val) + YOR293W_peptide | cytoplasm | - | - | -
r_YOR294W_peptide_translation | 818 H2O + 409 ATP + 409 GTP + 13 Ala-tRNA(Ala) + 11 Arg-tRNA(Arg) + 13 Asn-tRNA(Asn) + 16 Asp-tRNA(Asp) + 7 Gln-tRNA(Gln) + 14 Glu-tRNA(Glu) + 11 Gly-tRNA(Gly) + 6 Ile-tRNA(Ile) + 22 Leu-tRNA(Leu) + 27 Lys-tRNA(Lys) + 7 Met-tRNA(Met) + 2 Phe-tRNA(Phe) + 12 Pro-tRNA(Pro) + 10 Ser-tRNA(Ser) + 12 Thr-tRNA(Thr) + 4 Trp-tRNA(Trp) + 4 Tyr-tRNA(Tyr) + 13 Val-tRNA(Val) -> 818 H+ + 818 phosphate + 409 ADP + 409 GDP + 13 tRNA(Ala) + 11 tRNA(Arg) + 13 tRNA(Asn) + 16 tRNA(Asp) + 7 tRNA(Gln) + 14 tRNA(Glu) + 11 tRNA(Gly) + 6 tRNA(Ile) + 22 tRNA(Leu) + 27 tRNA(Lys) + 7 tRNA(Met) + 2 tRNA(Phe) + 12 tRNA(Pro) + 10 tRNA(Ser) + 12 tRNA(Thr) + 4 tRNA(Trp) + 4 tRNA(Tyr) + 13 tRNA(Val) + YOR294W_peptide | cytoplasm | - | - | -
r_YOR310C_peptide_translation | 2050 H2O + 1025 ATP + 1025 GTP + 58 Ala-tRNA(Ala) + 21 Arg-tRNA(Arg) + 16 Asn-tRNA(Asn) + 37 Asp-tRNA(Asp) + Cys-tRNA(Cys) + 10 Gln-tRNA(Gln) + 52 Glu-tRNA(Glu) + 20 Gly-tRNA(Gly) + 6 His-tRNA(His) + 30 Ile-tRNA(Ile) + 53 Leu-tRNA(Leu) + 77 Lys-tRNA(Lys) + 10 Met-tRNA(Met) + 8 Phe-tRNA(Phe) + 8 Pro-tRNA(Pro) + 44 Ser-tRNA(Ser) + 22 Thr-tRNA(Thr) + 2 Trp-tRNA(Trp) + 14 Tyr-tRNA(Tyr) + 23 Val-tRNA(Val) -> 2050 H+ + 2050 phosphate + 1025 ADP + 1025 GDP + 58 tRNA(Ala) + 21 tRNA(Arg) + 16 tRNA(Asn) + 37 tRNA(Asp) + tRNA(Cys) + 10 tRNA(Gln) + 52 tRNA(Glu) + 20 tRNA(Gly) + 6 tRNA(His) + 30 tRNA(Ile) + 53 tRNA(Leu) + 77 tRNA(Lys) + 10 tRNA(Met) + 8 tRNA(Phe) + 8 tRNA(Pro) + 44 tRNA(Ser) + 22 tRNA(Thr) + 2 tRNA(Trp) + 14 tRNA(Tyr) + 23 tRNA(Val) + YOR310C_peptide | cytoplasm | - | - | -
r_YOR312C_peptide_translation | 694 H2O + 347 ATP + 347 GTP + 12 Ala-tRNA(Ala) + 16 Arg-tRNA(Arg) + 5 Asn-tRNA(Asn) + 5 Asp-tRNA(Asp) + 7 Gln-tRNA(Gln) + 10 Glu-tRNA(Glu) + 4 Gly-tRNA(Gly) + 7 His-tRNA(His) + 10 Ile-tRNA(Ile) + 9 Leu-tRNA(Leu) + 19 Lys-tRNA(Lys) + 5 Met-tRNA(Met) + 10 Phe-tRNA(Phe) + 7 Pro-tRNA(Pro) + 12 Ser-tRNA(Ser) + 9 Thr-tRNA(Thr) + 2 Trp-tRNA(Trp) + 9 Tyr-tRNA(Tyr) + 15 Val-tRNA(Val) -> 694 H+ + 694 phosphate + 347 ADP + 347 GDP + 12 tRNA(Ala) + 16 tRNA(Arg) + 5 tRNA(Asn) + 5 tRNA(Asp) + 7 tRNA(Gln) + 10 tRNA(Glu) + 4 tRNA(Gly) + 7 tRNA(His) + 10 tRNA(Ile) + 9 tRNA(Leu) + 19 tRNA(Lys) + 5 tRNA(Met) + 10 tRNA(Phe) + 7 tRNA(Pro) + 12 tRNA(Ser) + 9 tRNA(Thr) + 2 tRNA(Trp) + 9 tRNA(Tyr) + 15 tRNA(Val) + YOR312C_peptide | cytoplasm | - | - | -
r_YOR362C_peptide_translation | 1158 H2O + 579 ATP + 579 GTP + 24 Ala-tRNA(Ala) + 9 Arg-tRNA(Arg) + 15 Asn-tRNA(Asn) + 23 Asp-tRNA(Asp) + 3 Cys-tRNA(Cys) + 10 Gln-tRNA(Gln) + 22 Glu-tRNA(Glu) + 25 Gly-tRNA(Gly) + 9 His-tRNA(His) + 16 Ile-tRNA(Ile) + 21 Leu-tRNA(Leu) + 21 Lys-tRNA(Lys) + 4 Met-tRNA(Met) + 10 Phe-tRNA(Phe) + 10 Pro-tRNA(Pro) + 20 Ser-tRNA(Ser) + 13 Thr-tRNA(Thr) + 2 Trp-tRNA(Trp) + 10 Tyr-tRNA(Tyr) + 22 Val-tRNA(Val) -> 1158 H+ + 1158 phosphate + 579 ADP + 579 GDP + 24 tRNA(Ala) + 9 tRNA(Arg) + 15 tRNA(Asn) + 23 tRNA(Asp) + 3 tRNA(Cys) + 10 tRNA(Gln) + 22 tRNA(Glu) + 25 tRNA(Gly) + 9 tRNA(His) + 16 tRNA(Ile) + 21 tRNA(Leu) + 21 tRNA(Lys) + 4 tRNA(Met) + 10 tRNA(Phe) + 10 tRNA(Pro) + 20 tRNA(Ser) + 13 tRNA(Thr) + 2 tRNA(Trp) + 10 tRNA(Tyr) + 22 tRNA(Val) + YOR362C_peptide | cytoplasm | - | - | -
r_YOR369C_peptide_translation | 578 H2O + 289 ATP + 289 GTP + 14 Ala-tRNA(Ala) + 6 Arg-tRNA(Arg) + 5 Asn-tRNA(Asn) + 7 Asp-tRNA(Asp) + 5 Gln-tRNA(Gln) + 18 Glu-tRNA(Glu) + 10 Gly-tRNA(Gly) + 2 His-tRNA(His) + 6 Ile-tRNA(Ile) + 15 Leu-tRNA(Leu) + 9 Lys-tRNA(Lys) + 4 Met-tRNA(Met) + Phe-tRNA(Phe) + 2 Pro-tRNA(Pro) + 7 Ser-tRNA(Ser) + 8 Thr-tRNA(Thr) + 2 Trp-tRNA(Trp) + 23 Val-tRNA(Val) -> 578 H+ + 578 phosphate + 289 ADP + 289 GDP + 14 tRNA(Ala) + 6 tRNA(Arg) + 5 tRNA(Asn) + 7 tRNA(Asp) + 5 tRNA(Gln) + 18 tRNA(Glu) + 10 tRNA(Gly) + 2 tRNA(His) + 6 tRNA(Ile) + 15 tRNA(Leu) + 9 tRNA(Lys) + 4 tRNA(Met) + tRNA(Phe) + 2 tRNA(Pro) + 7 tRNA(Ser) + 8 tRNA(Thr) + 2 tRNA(Trp) + 23 tRNA(Val) + YOR369C_peptide | cytoplasm | - | - | -
r_YPL012W_peptide_translation | 4918 H2O + 2459 ATP + 2459 GTP + 87 Ala-tRNA(Ala) + 55 Arg-tRNA(Arg) + 67 Asn-tRNA(Asn) + 70 Asp-tRNA(Asp) + 15 Cys-tRNA(Cys) + 43 Gln-tRNA(Gln) + 84 Glu-tRNA(Glu) + 47 Gly-tRNA(Gly) + 19 His-tRNA(His) + 88 Ile-tRNA(Ile) + 134 Leu-tRNA(Leu) + 95 Lys-tRNA(Lys) + 25 Met-tRNA(Met) + 52 Phe-tRNA(Phe) + 46 Pro-tRNA(Pro) + 117 Ser-tRNA(Ser) + 69 Thr-tRNA(Thr) + 7 Trp-tRNA(Trp) + 31 Tyr-tRNA(Tyr) + 78 Val-tRNA(Val) -> 4918 H+ + 4918 phosphate + 2459 ADP + 2459 GDP + 87 tRNA(Ala) + 55 tRNA(Arg) + 67 tRNA(Asn) + 70 tRNA(Asp) + 15 tRNA(Cys) + 43 tRNA(Gln) + 84 tRNA(Glu) + 47 tRNA(Gly) + 19 tRNA(His) + 88 tRNA(Ile) + 134 tRNA(Leu) + 95 tRNA(Lys) + 25 tRNA(Met) + 52 tRNA(Phe) + 46 tRNA(Pro) + 117 tRNA(Ser) + 69 tRNA(Thr) + 7 tRNA(Trp) + 31 tRNA(Tyr) + 78 tRNA(Val) + YPL012W_peptide | cytoplasm | - | - | -
r_YPL043W_peptide_translation | 2746 H2O + 1373 ATP + 1373 GTP + 50 Ala-tRNA(Ala) + 50 Arg-tRNA(Arg) + 39 Asn-tRNA(Asn) + 57 Asp-tRNA(Asp) + 6 Cys-tRNA(Cys) + 16 Gln-tRNA(Gln) + 65 Glu-tRNA(Glu) + 38 Gly-tRNA(Gly) + 9 His-tRNA(His) + 28 Ile-tRNA(Ile) + 41 Leu-tRNA(Leu) + 88 Lys-tRNA(Lys) + 17 Met-tRNA(Met) + 24 Phe-tRNA(Phe) + 24 Pro-tRNA(Pro) + 38 Ser-tRNA(Ser) + 33 Thr-tRNA(Thr) + 3 Trp-tRNA(Trp) + 12 Tyr-tRNA(Tyr) + 48 Val-tRNA(Val) -> 2746 H+ + 2746 phosphate + 1373 ADP + 1373 GDP + 50 tRNA(Ala) + 50 tRNA(Arg) + 39 tRNA(Asn) + 57 tRNA(Asp) + 6 tRNA(Cys) + 16 tRNA(Gln) + 65 tRNA(Glu) + 38 tRNA(Gly) + 9 tRNA(His) + 28 tRNA(Ile) + 41 tRNA(Leu) + 88 tRNA(Lys) + 17 tRNA(Met) + 24 tRNA(Phe) + 24 tRNA(Pro) + 38 tRNA(Ser) + 33 tRNA(Thr) + 3 tRNA(Trp) + 12 tRNA(Tyr) + 48 tRNA(Val) + YPL043W_peptide | cytoplasm | - | - | -
r_YPL079W_peptide_translation | 646 H2O + 323 ATP + 323 GTP + 11 Ala-tRNA(Ala) + 14 Arg-tRNA(Arg) + 7 Asn-tRNA(Asn) + 3 Asp-tRNA(Asp) + Cys-tRNA(Cys) + 9 Gln-tRNA(Gln) + 8 Glu-tRNA(Glu) + 12 Gly-tRNA(Gly) + 6 His-tRNA(His) + 9 Ile-tRNA(Ile) + 7 Leu-tRNA(Leu) + 17 Lys-tRNA(Lys) + 6 Met-tRNA(Met) + 5 Phe-tRNA(Phe) + 6 Pro-tRNA(Pro) + 9 Ser-tRNA(Ser) + 7 Thr-tRNA(Thr) + 8 Tyr-tRNA(Tyr) + 16 Val-tRNA(Val) -> 646 H+ + 646 phosphate + 323 ADP + 323 GDP + 11 tRNA(Ala) + 14 tRNA(Arg) + 7 tRNA(Asn) + 3 tRNA(Asp) + tRNA(Cys) + 9 tRNA(Gln) + 8 tRNA(Glu) + 12 tRNA(Gly) + 6 tRNA(His) + 9 tRNA(Ile) + 7 tRNA(Leu) + 17 tRNA(Lys) + 6 tRNA(Met) + 5 tRNA(Phe) + 6 tRNA(Pro) + 9 tRNA(Ser) + 7 tRNA(Thr) + 8 tRNA(Tyr) + 16 tRNA(Val) + YPL079W_peptide | cytoplasm | - | - | -
r_YPL081W_peptide_translation | 794 H2O + 397 ATP + 397 GTP + 21 Ala-tRNA(Ala) + 23 Arg-tRNA(Arg) + 4 Asn-tRNA(Asn) + 12 Asp-tRNA(Asp) + 5 Gln-tRNA(Gln) + 16 Glu-tRNA(Glu) + 10 Gly-tRNA(Gly) + 4 His-tRNA(His) + 9 Ile-tRNA(Ile) + 20 Leu-tRNA(Leu) + 18 Lys-tRNA(Lys) + 3 Met-tRNA(Met) + 7 Phe-tRNA(Phe) + 9 Pro-tRNA(Pro) + 12 Ser-tRNA(Ser) + 7 Thr-tRNA(Thr) + 6 Tyr-tRNA(Tyr) + 12 Val-tRNA(Val) -> 794 H+ + 794 phosphate + 397 ADP + 397 GDP + 21 tRNA(Ala) + 23 tRNA(Arg) + 4 tRNA(Asn) + 12 tRNA(Asp) + 5 tRNA(Gln) + 16 tRNA(Glu) + 10 tRNA(Gly) + 4 tRNA(His) + 9 tRNA(Ile) + 20 tRNA(Leu) + 18 tRNA(Lys) + 3 tRNA(Met) + 7 tRNA(Phe) + 9 tRNA(Pro) + 12 tRNA(Ser) + 7 tRNA(Thr) + 6 tRNA(Tyr) + 12 tRNA(Val) + YPL081W_peptide | cytoplasm | - | - | -
r_YPL090C_peptide_translation | 950 H2O + 475 ATP + 475 GTP + 18 Ala-tRNA(Ala) + 28 Arg-tRNA(Arg) + 7 Asn-tRNA(Asn) + 12 Asp-tRNA(Asp) + Cys-tRNA(Cys) + 12 Gln-tRNA(Gln) + 17 Glu-tRNA(Glu) + 17 Gly-tRNA(Gly) + 2 His-tRNA(His) + 12 Ile-tRNA(Ile) + 20 Leu-tRNA(Leu) + 28 Lys-tRNA(Lys) + 3 Met-tRNA(Met) + 9 Phe-tRNA(Phe) + 9 Pro-tRNA(Pro) + 9 Ser-tRNA(Ser) + 10 Thr-tRNA(Thr) + 5 Tyr-tRNA(Tyr) + 18 Val-tRNA(Val) -> 950 H+ + 950 phosphate + 475 ADP + 475 GDP + 18 tRNA(Ala) + 28 tRNA(Arg) + 7 tRNA(Asn) + 12 tRNA(Asp) + tRNA(Cys) + 12 tRNA(Gln) + 17 tRNA(Glu) + 17 tRNA(Gly) + 2 tRNA(His) + 12 tRNA(Ile) + 20 tRNA(Leu) + 28 tRNA(Lys) + 3 tRNA(Met) + 9 tRNA(Phe) + 9 tRNA(Pro) + 9 tRNA(Ser) + 10 tRNA(Thr) + 5 tRNA(Tyr) + 18 tRNA(Val) + YPL090C_peptide | cytoplasm | - | - | -
r_YPL093W_peptide_translation | 2594 H2O + 1297 ATP + 1297 GTP + 44 Ala-tRNA(Ala) + 50 Arg-tRNA(Arg) + 34 Asn-tRNA(Asn) + 47 Asp-tRNA(Asp) + 7 Cys-tRNA(Cys) + 25 Gln-tRNA(Gln) + 51 Glu-tRNA(Glu) + 30 Gly-tRNA(Gly) + 13 His-tRNA(His) + 38 Ile-tRNA(Ile) + 57 Leu-tRNA(Leu) + 58 Lys-tRNA(Lys) + 20 Met-tRNA(Met) + 25 Phe-tRNA(Phe) + 24 Pro-tRNA(Pro) + 37 Ser-tRNA(Ser) + 26 Thr-tRNA(Thr) + 3 Trp-tRNA(Trp) + 19 Tyr-tRNA(Tyr) + 40 Val-tRNA(Val) -> 2594 H+ + 2594 phosphate + 1297 ADP + 1297 GDP + 44 tRNA(Ala) + 50 tRNA(Arg) + 34 tRNA(Asn) + 47 tRNA(Asp) + 7 tRNA(Cys) + 25 tRNA(Gln) + 51 tRNA(Glu) + 30 tRNA(Gly) + 13 tRNA(His) + 38 tRNA(Ile) + 57 tRNA(Leu) + 58 tRNA(Lys) + 20 tRNA(Met) + 25 tRNA(Phe) + 24 tRNA(Pro) + 37 tRNA(Ser) + 26 tRNA(Thr) + 3 tRNA(Trp) + 19 tRNA(Tyr) + 40 tRNA(Val) + YPL093W_peptide | cytoplasm | - | - | -
r_YPL126W_peptide_translation | 3590 H2O + 1795 ATP + 1795 GTP + 27 Ala-tRNA(Ala) + 21 Arg-tRNA(Arg) + 85 Asn-tRNA(Asn) + 58 Asp-tRNA(Asp) + 6 Cys-tRNA(Cys) + 45 Gln-tRNA(Gln) + 38 Glu-tRNA(Glu) + 43 Gly-tRNA(Gly) + 24 His-tRNA(His) + 70 Ile-tRNA(Ile) + 95 Leu-tRNA(Leu) + 60 Lys-tRNA(Lys) + 15 Met-tRNA(Met) + 45 Phe-tRNA(Phe) + 23 Pro-tRNA(Pro) + 94 Ser-tRNA(Ser) + 59 Thr-tRNA(Thr) + 12 Trp-tRNA(Trp) + 24 Tyr-tRNA(Tyr) + 53 Val-tRNA(Val) -> 3590 H+ + 3590 phosphate + 1795 ADP + 1795 GDP + 27 tRNA(Ala) + 21 tRNA(Arg) + 85 tRNA(Asn) + 58 tRNA(Asp) + 6 tRNA(Cys) + 45 tRNA(Gln) + 38 tRNA(Glu) + 43 tRNA(Gly) + 24 tRNA(His) + 70 tRNA(Ile) + 95 tRNA(Leu) + 60 tRNA(Lys) + 15 tRNA(Met) + 45 tRNA(Phe) + 23 tRNA(Pro) + 94 tRNA(Ser) + 59 tRNA(Thr) + 12 tRNA(Trp) + 24 tRNA(Tyr) + 53 tRNA(Val) + YPL126W_peptide | cytoplasm | - | - | -
r_YPL131W_peptide_translation | 1194 H2O + 597 ATP + 597 GTP + 32 Ala-tRNA(Ala) + 22 Arg-tRNA(Arg) + 4 Asn-tRNA(Asn) + 19 Asp-tRNA(Asp) + Cys-tRNA(Cys) + 12 Gln-tRNA(Gln) + 27 Glu-tRNA(Glu) + 20 Gly-tRNA(Gly) + 6 His-tRNA(His) + 14 Ile-tRNA(Ile) + 23 Leu-tRNA(Leu) + 22 Lys-tRNA(Lys) + 3 Met-tRNA(Met) + 14 Phe-tRNA(Phe) + 10 Pro-tRNA(Pro) + 16 Ser-tRNA(Ser) + 21 Thr-tRNA(Thr) + 2 Trp-tRNA(Trp) + 17 Tyr-tRNA(Tyr) + 13 Val-tRNA(Val) -> 1194 H+ + 1194 phosphate + 597 ADP + 597 GDP + 32 tRNA(Ala) + 22 tRNA(Arg) + 4 tRNA(Asn) + 19 tRNA(Asp) + tRNA(Cys) + 12 tRNA(Gln) + 27 tRNA(Glu) + 20 tRNA(Gly) + 6 tRNA(His) + 14 tRNA(Ile) + 23 tRNA(Leu) + 22 tRNA(Lys) + 3 tRNA(Met) + 14 tRNA(Phe) + 10 tRNA(Pro) + 16 tRNA(Ser) + 21 tRNA(Thr) + 2 tRNA(Trp) + 17 tRNA(Tyr) + 13 tRNA(Val) + YPL131W_peptide | cytoplasm | - | - | -
r_YPL143W_peptide_translation | 434 H2O + 217 ATP + 217 GTP + 8 Ala-tRNA(Ala) + 11 Arg-tRNA(Arg) + 7 Asn-tRNA(Asn) + Asp-tRNA(Asp) + 3 Gln-tRNA(Gln) + 3 Glu-tRNA(Glu) + 8 Gly-tRNA(Gly) + 3 His-tRNA(His) + 6 Ile-tRNA(Ile) + 6 Leu-tRNA(Leu) + 9 Lys-tRNA(Lys) + 3 Met-tRNA(Met) + 4 Phe-tRNA(Phe) + 4 Pro-tRNA(Pro) + 9 Ser-tRNA(Ser) + 5 Thr-tRNA(Thr) + Trp-tRNA(Trp) + 6 Tyr-tRNA(Tyr) + 11 Val-tRNA(Val) -> 434 H+ + 434 phosphate + 217 ADP + 217 GDP + 8 tRNA(Ala) + 11 tRNA(Arg) + 7 tRNA(Asn) + tRNA(Asp) + 3 tRNA(Gln) + 3 tRNA(Glu) + 8 tRNA(Gly) + 3 tRNA(His) + 6 tRNA(Ile) + 6 tRNA(Leu) + 9 tRNA(Lys) + 3 tRNA(Met) + 4 tRNA(Phe) + 4 tRNA(Pro) + 9 tRNA(Ser) + 5 tRNA(Thr) + tRNA(Trp) + 6 tRNA(Tyr) + 11 tRNA(Val) + YPL143W_peptide | cytoplasm | - | - | -
r_YPL146C_peptide_translation | 1826 H2O + 913 ATP + 913 GTP + 18 Ala-tRNA(Ala) + 20 Arg-tRNA(Arg) + 27 Asn-tRNA(Asn) + 24 Asp-tRNA(Asp) + Cys-tRNA(Cys) + 15 Gln-tRNA(Gln) + 58 Glu-tRNA(Glu) + 17 Gly-tRNA(Gly) + 12 His-tRNA(His) + 27 Ile-tRNA(Ile) + 37 Leu-tRNA(Leu) + 80 Lys-tRNA(Lys) + 5 Met-tRNA(Met) + 4 Phe-tRNA(Phe) + 12 Pro-tRNA(Pro) + 40 Ser-tRNA(Ser) + 22 Thr-tRNA(Thr) + 5 Trp-tRNA(Trp) + 9 Tyr-tRNA(Tyr) + 23 Val-tRNA(Val) -> 1826 H+ + 1826 phosphate + 913 ADP + 913 GDP + 18 tRNA(Ala) + 20 tRNA(Arg) + 27 tRNA(Asn) + 24 tRNA(Asp) + tRNA(Cys) + 15 tRNA(Gln) + 58 tRNA(Glu) + 17 tRNA(Gly) + 12 tRNA(His) + 27 tRNA(Ile) + 37 tRNA(Leu) + 80 tRNA(Lys) + 5 tRNA(Met) + 4 tRNA(Phe) + 12 tRNA(Pro) + 40 tRNA(Ser) + 22 tRNA(Thr) + 5 tRNA(Trp) + 9 tRNA(Tyr) + 23 tRNA(Val) + YPL146C_peptide | cytoplasm | - | - | -
r_YPL169C_peptide_translation | 2402 H2O + 1201 ATP + 1201 GTP + 35 Ala-tRNA(Ala) + 22 Arg-tRNA(Arg) + 53 Asn-tRNA(Asn) + 21 Asp-tRNA(Asp) + Cys-tRNA(Cys) + 42 Gln-tRNA(Gln) + 28 Glu-tRNA(Glu) + 26 Gly-tRNA(Gly) + 8 His-tRNA(His) + 34 Ile-tRNA(Ile) + 58 Leu-tRNA(Leu) + 36 Lys-tRNA(Lys) + 22 Met-tRNA(Met) + 28 Phe-tRNA(Phe) + 33 Pro-tRNA(Pro) + 59 Ser-tRNA(Ser) + 35 Thr-tRNA(Thr) + 7 Trp-tRNA(Trp) + 16 Tyr-tRNA(Tyr) + 36 Val-tRNA(Val) -> 2402 H+ + 2402 phosphate + 1201 ADP + 1201 GDP + 35 tRNA(Ala) + 22 tRNA(Arg) + 53 tRNA(Asn) + 21 tRNA(Asp) + tRNA(Cys) + 42 tRNA(Gln) + 28 tRNA(Glu) + 26 tRNA(Gly) + 8 tRNA(His) + 34 tRNA(Ile) + 58 tRNA(Leu) + 36 tRNA(Lys) + 22 tRNA(Met) + 28 tRNA(Phe) + 33 tRNA(Pro) + 59 tRNA(Ser) + 35 tRNA(Thr) + 7 tRNA(Trp) + 16 tRNA(Tyr) + 36 tRNA(Val) + YPL169C_peptide | cytoplasm | - | - | -
r_YPL198W_peptide_translation | 982 H2O + 491 ATP + 491 GTP + 23 Ala-tRNA(Ala) + 15 Arg-tRNA(Arg) + 14 Asn-tRNA(Asn) + 4 Asp-tRNA(Asp) + 12 Gln-tRNA(Gln) + 16 Glu-tRNA(Glu) + 15 Gly-tRNA(Gly) + 4 His-tRNA(His) + 22 Ile-tRNA(Ile) + 20 Leu-tRNA(Leu) + 29 Lys-tRNA(Lys) + 3 Met-tRNA(Met) + 10 Phe-tRNA(Phe) + 11 Pro-tRNA(Pro) + 11 Ser-tRNA(Ser) + 11 Thr-tRNA(Thr) + 2 Trp-tRNA(Trp) + 10 Tyr-tRNA(Tyr) + 13 Val-tRNA(Val) -> 982 H+ + 982 phosphate + 491 ADP + 491 GDP + 23 tRNA(Ala) + 15 tRNA(Arg) + 14 tRNA(Asn) + 4 tRNA(Asp) + 12 tRNA(Gln) + 16 tRNA(Glu) + 15 tRNA(Gly) + 4 tRNA(His) + 22 tRNA(Ile) + 20 tRNA(Leu) + 29 tRNA(Lys) + 3 tRNA(Met) + 10 tRNA(Phe) + 11 tRNA(Pro) + 11 tRNA(Ser) + 11 tRNA(Thr) + 2 tRNA(Trp) + 10 tRNA(Tyr) + 13 tRNA(Val) + YPL198W_peptide | cytoplasm | - | - | -
r_YPL211W_peptide_translation | 730 H2O + 365 ATP + 365 GTP + 12 Ala-tRNA(Ala) + 9 Arg-tRNA(Arg) + 7 Asn-tRNA(Asn) + 9 Asp-tRNA(Asp) + Cys-tRNA(Cys) + 4 Gln-tRNA(Gln) + 10 Glu-tRNA(Glu) + 13 Gly-tRNA(Gly) + 7 His-tRNA(His) + 10 Ile-tRNA(Ile) + 17 Leu-tRNA(Leu) + 15 Lys-tRNA(Lys) + 7 Met-tRNA(Met) + 10 Phe-tRNA(Phe) + 8 Pro-tRNA(Pro) + 9 Ser-tRNA(Ser) + 11 Thr-tRNA(Thr) + Trp-tRNA(Trp) + 6 Tyr-tRNA(Tyr) + 16 Val-tRNA(Val) -> 730 H+ + 730 phosphate + 365 ADP + 365 GDP + 12 tRNA(Ala) + 9 tRNA(Arg) + 7 tRNA(Asn) + 9 tRNA(Asp) + tRNA(Cys) + 4 tRNA(Gln) + 10 tRNA(Glu) + 13 tRNA(Gly) + 7 tRNA(His) + 10 tRNA(Ile) + 17 tRNA(Leu) + 15 tRNA(Lys) + 7 tRNA(Met) + 10 tRNA(Phe) + 8 tRNA(Pro) + 9 tRNA(Ser) + 11 tRNA(Thr) + tRNA(Trp) + 6 tRNA(Tyr) + 16 tRNA(Val) + YPL211W_peptide | cytoplasm | - | - | -
r_YPL217C_peptide_translation | 4738 H2O + 2369 ATP + 2369 GTP + 69 Ala-tRNA(Ala) + 75 Arg-tRNA(Arg) + 51 Asn-tRNA(Asn) + 88 Asp-tRNA(Asp) + 6 Cys-tRNA(Cys) + 41 Gln-tRNA(Gln) + 118 Glu-tRNA(Glu) + 75 Gly-tRNA(Gly) + 23 His-tRNA(His) + 63 Ile-tRNA(Ile) + 82 Leu-tRNA(Leu) + 123 Lys-tRNA(Lys) + 34 Met-tRNA(Met) + 53 Phe-tRNA(Phe) + 54 Pro-tRNA(Pro) + 62 Ser-tRNA(Ser) + 66 Thr-tRNA(Thr) + 11 Trp-tRNA(Trp) + 29 Tyr-tRNA(Tyr) + 61 Val-tRNA(Val) -> 4738 H+ + 4738 phosphate + 2369 ADP + 2369 GDP + 69 tRNA(Ala) + 75 tRNA(Arg) + 51 tRNA(Asn) + 88 tRNA(Asp) + 6 tRNA(Cys) + 41 tRNA(Gln) + 118 tRNA(Glu) + 75 tRNA(Gly) + 23 tRNA(His) + 63 tRNA(Ile) + 82 tRNA(Leu) + 123 tRNA(Lys) + 34 tRNA(Met) + 53 tRNA(Phe) + 54 tRNA(Pro) + 62 tRNA(Ser) + 66 tRNA(Thr) + 11 tRNA(Trp) + 29 tRNA(Tyr) + 61 tRNA(Val) + YPL217C_peptide | cytoplasm | - | - | -
r_YPL220W_peptide_translation | 874 H2O + 437 ATP + 437 GTP + 9 Ala-tRNA(Ala) + 9 Arg-tRNA(Arg) + 14 Asn-tRNA(Asn) + 12 Asp-tRNA(Asp) + 4 Cys-tRNA(Cys) + 8 Gln-tRNA(Gln) + 9 Glu-tRNA(Glu) + 10 Gly-tRNA(Gly) + 2 His-tRNA(His) + 8 Ile-tRNA(Ile) + 25 Leu-tRNA(Leu) + 28 Lys-tRNA(Lys) + 7 Met-tRNA(Met) + 10 Phe-tRNA(Phe) + 9 Pro-tRNA(Pro) + 19 Ser-tRNA(Ser) + 6 Thr-tRNA(Thr) + Trp-tRNA(Trp) + 5 Tyr-tRNA(Tyr) + 23 Val-tRNA(Val) -> 874 H+ + 874 phosphate + 437 ADP + 437 GDP + 9 tRNA(Ala) + 9 tRNA(Arg) + 14 tRNA(Asn) + 12 tRNA(Asp) + 4 tRNA(Cys) + 8 tRNA(Gln) + 9 tRNA(Glu) + 10 tRNA(Gly) + 2 tRNA(His) + 8 tRNA(Ile) + 25 tRNA(Leu) + 28 tRNA(Lys) + 7 tRNA(Met) + 10 tRNA(Phe) + 9 tRNA(Pro) + 19 tRNA(Ser) + 6 tRNA(Thr) + tRNA(Trp) + 5 tRNA(Tyr) + 23 tRNA(Val) + YPL220W_peptide | cytoplasm | - | - | -
r_YPL249C_A_peptide_translation | 406 H2O + 203 ATP + 203 GTP + 12 Ala-tRNA(Ala) + 12 Arg-tRNA(Arg) + 5 Asn-tRNA(Asn) + Asp-tRNA(Asp) + Gln-tRNA(Gln) + 5 Glu-tRNA(Glu) + 7 Gly-tRNA(Gly) + His-tRNA(His) + 8 Ile-tRNA(Ile) + 6 Leu-tRNA(Leu) + 14 Lys-tRNA(Lys) + 4 Met-tRNA(Met) + 2 Phe-tRNA(Phe) + 3 Pro-tRNA(Pro) + 7 Ser-tRNA(Ser) + 5 Thr-tRNA(Thr) + 2 Tyr-tRNA(Tyr) + 6 Val-tRNA(Val) -> 406 H+ + 406 phosphate + 203 ADP + 203 GDP + 12 tRNA(Ala) + 12 tRNA(Arg) + 5 tRNA(Asn) + tRNA(Asp) + tRNA(Gln) + 5 tRNA(Glu) + 7 tRNA(Gly) + tRNA(His) + 8 tRNA(Ile) + 6 tRNA(Leu) + 14 tRNA(Lys) + 4 tRNA(Met) + 2 tRNA(Phe) + 3 tRNA(Pro) + 7 tRNA(Ser) + 5 tRNA(Thr) + 2 tRNA(Tyr) + 6 tRNA(Val) + YPL249C_A_peptide | cytoplasm | - | - | -
r_YPR016C_peptide_translation | 986 H2O + 493 ATP + 493 GTP + 14 Ala-tRNA(Ala) + 13 Arg-tRNA(Arg) + 13 Asn-tRNA(Asn) + 12 Asp-tRNA(Asp) + 4 Cys-tRNA(Cys) + 13 Gln-tRNA(Gln) + 18 Glu-tRNA(Glu) + 20 Gly-tRNA(Gly) + 4 His-tRNA(His) + 16 Ile-tRNA(Ile) + 26 Leu-tRNA(Leu) + 2 Lys-tRNA(Lys) + 4 Met-tRNA(Met) + 6 Phe-tRNA(Phe) + 8 Pro-tRNA(Pro) + 22 Ser-tRNA(Ser) + 20 Thr-tRNA(Thr) + 6 Tyr-tRNA(Tyr) + 25 Val-tRNA(Val) -> 986 H+ + 986 phosphate + 493 ADP + 493 GDP + 14 tRNA(Ala) + 13 tRNA(Arg) + 13 tRNA(Asn) + 12 tRNA(Asp) + 4 tRNA(Cys) + 13 tRNA(Gln) + 18 tRNA(Glu) + 20 tRNA(Gly) + 4 tRNA(His) + 16 tRNA(Ile) + 26 tRNA(Leu) + 2 tRNA(Lys) + 4 tRNA(Met) + 6 tRNA(Phe) + 8 tRNA(Pro) + 22 tRNA(Ser) + 20 tRNA(Thr) + 6 tRNA(Tyr) + 25 tRNA(Val) + YPR016C_peptide | cytoplasm | - | - | -